Galactose metabolism in Streptococcus agalactiae BSU178
Subsystem of AGORA2 Streptococcus agalactiae BSU178, a genome-scale metabolic model of Streptococcus agalactiae BSU178, version 2.01. It holds 8 reactions and 12 genes.

reaction | equation | compartment | EC | gene rule | PMID
DDPGALA: 2-dehydro-3-deoxy-6-phosphogalactonate aldolase | 2-Dehydro-3-deoxy-D-galactonate 6-phosphate <=> Glyceraldehyde 3-phosphate + Pyruvate | cytosol | 4.1.2.21 | SAG0104_RS114860 or WP_000358074.1 | -
TGBPA: Tagatose-bisphosphate aldolase | D-Tagatose 1,6-biphosphate <=> Dihydroxyacetone phosphate + Glyceraldehyde 3-phosphate | cytosol | 4.1.2.40 | SAG0104_RS118365 | -
GAL6PI: galactose-6-phosphate isomerase | 6-Phospho-D-galactose <=> D-Tagatose 6-phosphate | cytosol | 5.3.1.26 | SAG0104_RS118380 or SAG0104_RS118375 | -
GALK: Galactokinase | ATP + D-Galactose => ADP + D-galactopyranose 1-phosphate + H+ | cytosol | 2.7.1.6 | - | -
GALT: Galactose-1-Phosphate Uridylyltransferase | D-galactopyranose 1-phosphate + H+ + UTP <=> Diphosphate + UDP-D-galactose(2-) | cytosol | 2.7.7.10, 2.7.7.64 | WP_000978442.1 or SAG0104_RS117440 or SAG0104_RS121345 | -
UDPG4E: UDPglucose 4-Epimerase | UDPglucose <=> UDP-D-galactose(2-) | cytosol | 5.1.3.2 | SAG0104_RS117445 or SAG0104_RS118340 | -
UGLT: UDPglucose-Hexose-1-Phosphate Uridylyltransferase | D-galactopyranose 1-phosphate + UDPglucose <=> D-Glucose 1-phosphate + UDP-D-galactose(2-) | cytosol | 2.7.7.12 | - | -
GALU: UTP-Glucose-1-Phosphate Uridylyltransferase | D-Glucose 1-phosphate + H+ + UTP <=> Diphosphate + UDPglucose | cytosol | 2.7.7.9 | SAG0104_RS116315 or galU | -